Glycerophospholipid metabolism in Finegoldia magna
Subsystem of 1260.177 (emmamglass/Bacterial_Pathogens_GENRE_Database), a genome-scale metabolic model of Finegoldia magna. It holds 10 reactions and 10 genes.
The model file names no subsystems; reactions are grouped by the subsystem or pathway that their identifiers have in BiGG, VMH, KEGG or MetaCyc, so a group may be only a fragment of its pathway.
Identifiers like lbj:LBJ_1632 are KEGG genes, often of other species, which seem to stand in for this genome's matching genes.

reaction | equation | compartment | EC | gene rule | PMID
rxn06090_c: Phsophatidyl-L-serine carboxy-lyase | ps_BS + H+ <-> Phosphatidylethanolamine + CO2 | cytosol | 4.1.1.65 | lbj:LBJ_1632 | -
rxn06086_c: Phosphatidylethanolamine phosphatidohydrolase | H2O + Phosphatidylethanolamine <-> 1,2-diacyl-sn-glycerol 3-phosphate + H+ + Aminoethanol | cytosol | 3.1.4.4 | dms:E8L03_04965 or amb:AMBAS45_16175 or nja:NSJP_1157 | -
rxn05963_c: Phosphatidylcholine phosphatidohydrolase | Lecithin + H2O <-> Choline + H+ + 1,2-diacyl-sn-glycerol 3-phosphate | cytosol | 3.1.4.4 | dms:E8L03_04965 or amb:AMBAS45_16175 or nja:NSJP_1157 | -
rxn06043_c: CTP:phosphatidate cytidyltransferase | CTP + 1,2-diacyl-sn-glycerol 3-phosphate <-> CDP-diacylglycerol + PPi | cytosol | 2.7.7.41 | fma:FMG_0728 | -
rxn06045_c: CDPdiacylglycerol:sn-glycerol-3-phosphate 3-phosphatidyltransferase | Glycerol-3-phosphate + CDP-diacylglycerol <-> CMP + H+ + Phosphatidylglycerophosphate | cytosol | 2.7.8.5 | fma:FMG_0758 | -
rxn06080_c: Phosphatidylglycerophosphate phosphohydrolase | Phosphatidylglycerophosphate + H2O <-> Phosphate + Phosphatidylglycerol | cytosol | 3.1.3.27 | bpu:BPUM_1917 | -
rxn07267_c: cardiolipin synthase | 2 Phosphatidylglycerol <-> Glycerol + Cardiolipin | cytosol | 2.7.8.- | anr:Ana3638_18280 or fma:FMG_1452 | -
rxn37873_c: 1.1.1.8-RXN | NAD + Glycerol-3-phosphate <-> NADH + H+ + Glycerone-phosphate | cytosol | 1.1.1.8, 1.1.1.94 | fma:FMG_0523 | -
rxn31786_c: Glycerol-3-Phosphate Dehydrogenase (Nad(P)+)-(Nadp) | NADP + Glycerol-3-phosphate <-> NADPH + H+ + Glycerone-phosphate | cytosol | 1.1.1.94 | fma:FMG_0523 | -
rxn00621_c: CTP:sn-glycerol-3-phosphate cytidylyltransferase | CTP + Glycerol-3-phosphate <-> PPi + CDPglycerol | cytosol | 2.7.7.39 | - | -